# Cardiolipin Biosynthesis CL(16:0/16:1(9Z)/22:5(4Z,7Z,10Z,13Z,16Z)/20:5(5Z,8Z,11Z,14Z,17Z)) (SMP0223761)

Organism: Homo sapiens
Category: Metabolite Pathway / Metabolic

## Summary
Cardiolipin (CL) is an important component of the inner mitochondrial membrane where it constitutes about 20% of the total lipid composition. It is essential for the optimal function of numerous enzymes that are involved in mitochondrial energy metabolism (Wikipedia). Cardiolipin biosynthesis occurs mainly in the mitochondria, but there also exists an alternative synthesis route for CDP-diacylglycerol that takes place in the endoplasmic reticulum. This second route may supplement this pathway. All membrane-localized enzymes are coloured dark green in the image. First, dihydroxyacetone phosphate (or glycerone phosphate) from glycolysis is used by the cytosolic enzyme glycerol-3-phosphate dehydrogenase [NAD(+)] to synthesize sn-glycerol 3-phosphate. Second, the mitochondrial outer membrane enzyme glycerol-3-phosphate acyltransferase esterifies an acyl-group to the sn-1 position of sn-glycerol 3-phosphate to form 1-acyl-sn-glycerol 3-phosphate (lysophosphatidic acid or LPA). Third, the enzyme 1-acyl-sn-glycerol-3-phosphate acyltransferase converts LPA into phosphatidic acid (PA or 1,2-diacyl-sn-glycerol 3-phosphate) by esterifying an acyl-group to the sn-2 position of the glycerol backbone. PA is then transferred to the inner mitochondrial membrane to continue cardiolipin synthesis. Fourth, magnesium-dependent phosphatidate cytidylyltransferase catalyzes the conversion of PA into CDP-diacylglycerol. Fifth, CDP-diacylglycerol--glycerol-3-phosphate 3-phosphatidyltransferase synthesizes phosphatidylglycerophosphate (PGP). Sixth, phosphatidylglycerophosphatase and protein-tyrosine phosphatase dephosphorylates PGP to form phosphatidylglycerol (PG). Last, cardiolipin synthase catalyzes the synthesis of cardiolipin by transferring a phosphatidyl group from a second CDP-diacylglycerol to PG. It requires a divalent metal cation cofactor.

## Reactions among these elements
1. Dihydroxyacetone phosphate + NADH => Glycerol 3-phosphate + NAD; enzyme: Glycerol-3-phosphate dehydrogenase [NAD(+)], cytoplasmic (GPD1)

## Proteins
Glycerol-3-phosphate dehydrogenase [NAD(+)], cytoplasmic (GPD1, P21695); 1-Acyl-sn-glycerol-3-phosphate acyltransferase epsilon (AGPAT5, Q9NUQ2); Phosphatidate cytidylyltransferase 2 (CDS2, O95674); CDP-diacylglycerol--glycerol-3-phosphate 3-phosphatidyltransferase, mitochondrial (PGS1, Q32NB8); Phosphatidylglycerophosphatase and protein-tyrosine phosphatase 1 (PTPMT1, Q8WUK0); Cardiolipin synthase (CRLS1, Q9UJA2); Glycerol-3-phosphate acyltransferase

## Genes in the diagram
GPAM

## Metabolites
CDP-DG(14:0/14:0); CDP-DG(16:0/14:0); Coenzyme A; Cytidine monophosphate; Cytidine triphosphate; Dihydroxyacetone phosphate; Glycerol 3-phosphate; Hydrogen Ion; LysoPA(16:0/0:0); NAD; NADH; Oleoyl-CoA; PA(16:0/14:0); PG(16:0/16:0); PGP(16:0/14:0); Phosphate; Pyrophosphate; Tetradecanoyl-CoA ; Water

## References
PMID 16678169, PMID 21173190, PMID 22409430, PMID 18238778, PMID 24549054, PMID 7772607, PMID 14702039, PMID 17974005